One subsystem of akk_GCF_000020225.1 (Zhangjyfree/fast-mic-manuscript), a genome-scale metabolic model of an organism or community that the file does not name: 5 reactions and 3 genes.

1. D-fructose-1,6-bisphosphate D-glyceraldehyde-3-phosphate-lyase (glycerone-phosphate-forming), EC 4.1.2.13
   D-fructose-1,6-bisphosphate <=> Glycerone-phosphate + Glyceraldehyde3-phosphate  (cytosol)
   Genes: NC_010655_1_726

2. Sedoheptulose 1,7-bisphosphate D-glyceraldehyde-3-phosphate-lyase, EC 4.1.2.13
   Sedoheptulose 1,7-bisphosphate <=> Glycerone-phosphate + D-Erythrose4-phosphate  (cytosol)
   Genes: NC_010655_1_726

3. D-Fructose 1-phosphate D-glyceraldehyde-3-phosphate-lyase, EC 4.1.2.13
   D-fructose-1-phosphate <=> Glycerone-phosphate + D-Glyceraldehyde  (cytosol)
   Genes: NC_010655_1_726

4. beta-D-fructose-1,6-bisphosphate D-glyceraldehyde-3-phosphate-lyase (glycerone-phosphate-forming), EC 4.1.2.13
   1,6-di-O-phosphonato-beta-D-fructofuranose <=> Glycerone-phosphate + Glyceraldehyde3-phosphate  (cytosol)
   Genes: NC_010655_1_726

5. ATP:Sedoheptulose 7-phosphate 1-phosphotransferase, EC 2.7.1.11
   ATP + Sedoheptulose7-phosphate => H+ + ADP + Sedoheptulose 1,7-bisphosphate  (cytosol)
   Genes: NC_010655_1_1483 or NC_010655_1_211

Genes: NC_010655_1_726, NC_010655_1_1483, NC_010655_1_211

Subsystem: sedoheptulose bisphosphate bypass